# RNA polymerase - Synechococcus sp. CBW1107
KEGG pathway sycb03020
Organism: Synechococcus sp. CBW1107 (Prokaryotes > Bacteria > Cyanobacteriota > Synechococcus)
Projected from a reference pathway through KEGG orthologs, so not all of it need apply to this organism.
Only part of this genome's gene assignments is listed here.
Class: Genetic Information Processing > Transcription

[Genes]
* rpoB (I1E95_12070): DNA-directed RNA polymerase subunit beta [K03043; EC 2.7.7.6]
